Generated by homology with MetaCyc database (JunGeng/Microbiota-D3): dTDP-3-acetamido-alpha-D-fucose biosynthesis
Organism: Bacteroides xylanisolvens
4 reactions and 3 genes.

reaction | equation | compartment | EC | gene rule | PMID
DTDPGLUCOSEPP-RXN: glucose-1-phosphate thymidylyltransferase;dTDP-glucose pyrophosphorylase | alpha-D-glucopyranose 1-phosphate + H+ + dTTP → dTDP-alpha-D-glucose + diphosphate | system | 2.7.7.24 | rfbA | -
DTDPGLUCDEHYDRAT-RXN: dTDP-glucose 4,6-dehydratase;dTDP-D-glucose 4,6-dehydratase;dTDP-glucose-4,6-dehydratase | dTDP-alpha-D-glucose → dTDP-4-dehydro-6-deoxy-alpha-D-glucopyranose + H2O | system | 4.2.1.46 | WP_141409515.1 | -
RXN-12839: dTDP-6-deoxy-3,4-keto-hexulose isomerase | dTDP-4-dehydro-6-deoxy-alpha-D-glucopyranose → dTDP-3-dehydro-6-deoxy-alpha-D-galactopyranose | system | 5.3.2.3 | WP_004314468.1 | -
RXN-12806: dTDP-3-amino-3,6-dideoxy-alpha-D-galactopyranose 3-N-acetyltransferase | acetyl-CoA + dTDP-3-amino-3,6-dideoxy-alpha-D-galactopyranose → CoA + dTDP-3-acetamido-alpha-D-fucose + H+ | system | 2.3.1.197 | WP_004314468.1 | -

Genes: rfbA, WP_141409515.1, WP_004314468.1